One subsystem of I2M19 (sirno/niche_expansion_data), a genome-scale metabolic model of an organism or community that the file does not name: 24 reactions and 21 genes.
The model file names no subsystems; reactions are grouped by the subsystem or pathway that their identifiers have in BiGG, VMH, KEGG or MetaCyc, so a group may be only a fragment of its pathway.

1. Aspartate carbamoyltransferase, EC 2.1.3.2
   L-Aspartate + Carbamoyl phosphate -> N-Carbamoyl-L-aspartate + H+ + Phosphate  (cytosol)
   Genes: SEED_fig_6666666_304706_peg_3188

2. Dihydroorotase, EC 3.5.2.3
   (S)-Dihydroorotate + H2O <-> N-Carbamoyl-L-aspartate + H+  (cytosol)
   Genes: SEED_fig_6666666_304706_peg_1662 or SEED_fig_6666666_304706_peg_2357

3. CTP synthase (glutamine), EC 6.3.4.2
   ATP + L-Glutamine + H2O + UTP -> ADP + CTP + L-Glutamate + 2 H+ + Phosphate  (cytosol)
   Genes: SEED_fig_6666666_304706_peg_1678

4. Dihydoorotic acid dehydrogenase (quinone8)
   (S)-Dihydroorotate + Ubiquinone-8 -> Orotate + Ubiquinol-8  (cytosol)
   Genes: SEED_fig_6666666_304706_peg_1334

5. Orotate phosphoribosyltransferase, EC 2.4.2.10
   Orotidine 5'-phosphate + Diphosphate <-> Orotate + 5-Phospho-alpha-D-ribose 1-diphosphate  (cytosol)
   Genes: SEED_fig_6666666_304706_peg_1056

6. Glutamine phosphoribosyldiphosphate amidotransferase, EC 2.4.2.14
   L-Glutamine + H2O + 5-Phospho-alpha-D-ribose 1-diphosphate -> L-Glutamate + Diphosphate + 5-Phospho-beta-D-ribosylamine  (cytosol)
   Genes: SEED_fig_6666666_304706_peg_2039

7. Phosphoribosylglycinamide synthase, EC 6.3.4.13
   ATP + Glycine + 5-Phospho-beta-D-ribosylamine <-> ADP + N1-(5-Phospho-D-ribosyl)glycinamide + H+ + Phosphate  (cytosol)
   Genes: SEED_fig_6666666_304706_peg_2440

8. Phosphoribosylglycinamide formyltransferase, EC 2.1.2.2
   10-Formyltetrahydrofolate + N1-(5-Phospho-D-ribosyl)glycinamide <-> N2-Formyl-N1-(5-phospho-D-ribosyl)glycinamide + H+ + 5,6,7,8-Tetrahydrofolate  (cytosol)
   Genes: SEED_fig_6666666_304706_peg_2043

9. Phosphoribosylformylglycinamidine synthase, EC 6.3.5.3
   ATP + N2-Formyl-N1-(5-phospho-D-ribosyl)glycinamide + L-Glutamine + H2O -> ADP + 2-(Formamido)-N1-(5-phospho-D-ribosyl)acetamidine + L-Glutamate + H+ + Phosphate  (cytosol)
   Genes: SEED_fig_6666666_304706_peg_873

10. Phosphoribosylaminoimidazole synthase, EC 6.3.3.1
   ATP + 2-(Formamido)-N1-(5-phospho-D-ribosyl)acetamidine -> ADP + 5-amino-1-(5-phospho-D-ribosyl)imidazole + 2 H+ + Phosphate  (cytosol)
   Genes: SEED_fig_6666666_304706_peg_1771

11. Phosphoribosylaminoimidazolecarboxamide formyltransferase, EC 2.1.2.3
   10-Formyltetrahydrofolate + 5-Amino-1-(5-Phospho-D-ribosyl)imidazole-4-carboxamide <-> 5-Formamido-1-(5-phospho-D-ribosyl)imidazole-4-carboxamide + 5,6,7,8-Tetrahydrofolate  (cytosol)
   Genes: SEED_fig_6666666_304706_peg_2895

12. IMP cyclohydrolase, EC 3.5.4.10
   H2O + IMP <-> 5-Formamido-1-(5-phospho-D-ribosyl)imidazole-4-carboxamide  (cytosol)
   Genes: SEED_fig_6666666_304706_peg_2895

13. Dihydroorotic acid (menaquinone-8)
   (S)-Dihydroorotate + Menaquinone 8 -> Menaquinol 8 + Orotate  (cytosol)
   Genes: SEED_fig_6666666_304706_peg_1334

14. Dihydoorotic acid dehydrogenase  irreversible, EC 1.3.99.11
   (S)-Dihydroorotate + O2 -> Hydrogen peroxide + Orotate  (cytosol)
   Genes: SEED_fig_6666666_304706_peg_1334

15. Orotidine-5'-phosphate decarboxylase, EC 4.1.1.23
   H+ + Orotidine 5'-phosphate -> CO2 + UMP  (cytosol)
   Genes: SEED_fig_6666666_304706_peg_1775

16. Phosphoribosylaminoimidazolesuccinocarboxamide synthase, EC 6.3.2.6
   5-amino-1-(5-phospho-D-ribosyl)imidazole-4-carboxylate + L-Aspartate + ATP -> (S)-2-[5-Amino-1-(5-phospho-D-ribosyl)imidazole-4-carboxamido]succinate + ADP + H+ + Phosphate  (cytosol)
   Genes: SEED_fig_6666666_304706_peg_428

17. Adenylosuccinate lyase, EC 4.3.2.2
   (S)-2-[5-Amino-1-(5-phospho-D-ribosyl)imidazole-4-carboxamido]succinate <-> 5-Amino-1-(5-Phospho-D-ribosyl)imidazole-4-carboxamide + Fumarate  (cytosol)
   Genes: SEED_fig_6666666_304706_peg_816

18. Adenylsuccinate lyase, EC 4.3.2.2
   N6-(1,2-Dicarboxyethyl)-AMP <-> AMP + Fumarate  (cytosol)
   Genes: SEED_fig_6666666_304706_peg_816

19. Adenylosuccinate synthase, EC 6.3.4.4
   L-Aspartate + GTP + IMP -> N6-(1,2-Dicarboxyethyl)-AMP + GDP + 2 H+ + Phosphate  (cytosol)
   Genes: SEED_fig_6666666_304706_peg_1633

20. Guanylate kinase  GMPdATP, EC 2.7.4.8
   DATP + GMP <-> DADP + GDP  (cytosol)
   Genes: SEED_fig_6666666_304706_peg_2741

21. GMP reductase, EC 1.7.1.7
   GMP + 2 H+ + NADPH -> IMP + NADP+ + Ammonium  (cytosol)
   Genes: SEED_fig_6666666_304706_peg_786

22. IMP dehydrogenase, EC 1.1.1.205
   H2O + IMP + NAD+ -> H+ + NADH + Xanthosine 5'-phosphate  (cytosol)
   Genes: SEED_fig_6666666_304706_peg_1326 or SEED_fig_6666666_304706_peg_437

23. GMP synthase, EC 6.3.5.2
   ATP + Ammonium + Xanthosine 5'-phosphate -> AMP + GMP + 2 H+ + Diphosphate  (cytosol)
   Genes: SEED_fig_6666666_304706_peg_1751

24. GMP synthase, EC 6.3.5.2
   ATP + L-Glutamine + H2O + Xanthosine 5'-phosphate -> AMP + L-Glutamate + GMP + 2 H+ + Diphosphate  (cytosol)
   Genes: SEED_fig_6666666_304706_peg_1751

Subsystem: Purine and Pyrimidine Biosynthesis